Arginine and proline metabolism in Streptomyces xiamenensis
Subsystem of KBase model GCF_000993785.2, a genome-scale metabolic model of Streptomyces xiamenensis. It holds 28 reactions and 30 genes.
The model file names no subsystems; reactions are grouped by the subsystem or pathway that their identifiers have in BiGG, VMH, KEGG or MetaCyc, so a group may be only a fragment of its pathway.

1. trans-4-Hydroxy-L-proline 2-epimerase (rxn02360_c0), EC 5.1.1.8
   trans-4-Hydroxy-L-proline <-> cis-4-Hydroxy-D-proline  (cytosol)
   Genes: SXIM_RS23190

2. cis-4-Hydroxy-D-proline:oxygen oxidoreductase (deaminating) (rxn02946_c0), EC 1.4.3.3
   O2 + cis-4-Hydroxy-D-proline -> H2O2 + H+ + 1-Pyrroline-4-hydroxy-2-carboxylate  (cytosol)
   Genes: cysC [SXIM_RS23170] and SXIM_RS00875

3. 1-Pyrroline-4-hydroxy-2-carboxylate aminohydrolase (decyclizing) (rxn01635_c0), EC 3.5.4.22
   NH3 + 2,5-Dioxopentanoate -> H2O + H+ + 1-Pyrroline-4-hydroxy-2-carboxylate  (cytosol)
   Genes: SXIM_RS23185

4. Spermidine acetyltransferase (N8) (rxn09265_c0), EC 2.3.1.57
   Acetyl-CoA + Spermidine -> CoA + H+ + N8-Acetylspermidine  (cytosol)
   Genes: SXIM_RS19905

5. L-Arginine iminohydrolase (rxn00395_c0), EC 3.5.3.6
   H2O + L-Arginine -> NH3 + Citrulline  (cytosol)
   Genes: SXIM_RS22475

6. Proline dehydrogenase (rxn09188_c0), EC 1.5.99.8
   FAD + L-Proline <-> FADH2 + 1-Pyrroline-5-carboxylate  (cytosol)
   Genes: SXIM_RS21120

7. L-Proline:NADP+ 5-oxidoreductase (rxn00931_c0), EC 1.5.1.2
   NADP + L-Proline <-> NADPH + 2 H+ + 1-Pyrroline-5-carboxylate  (cytosol)
   Genes: SXIM_RS10960

8. L-Proline:NAD+ 5-oxidoreductase (rxn00929_c0), EC 1.5.1.2
   NAD + L-Proline <-> NADH + 2 H+ + 1-Pyrroline-5-carboxylate  (cytosol)
   Genes: SXIM_RS10960

9. D-Proline:oxygen oxidoreductase (deaminating) (rxn02071_c0), EC 1.4.3.3
   O2 + D-Proline -> H2O2 + H+ + 1-Pyrroline-2-carboxylate  (cytosol)
   Genes: cysC [SXIM_RS23170] and SXIM_RS00875

10. N2-Acetyl-L-ornithine:2-oxoglutarate aminotransferase (rxn01637_c0), EC 2.6.1.11
   2-Oxoglutarate + N-Acetylornithine <-> L-Glutamate + 2-Acetamido-5-oxopentanoate  (cytosol)
   Genes: SXIM_RS02025

11. ATP:L-glutamate 5-phosphotransferase (rxn00179_c0), EC 2.7.2.11
   ATP + L-Glutamate <-> ADP + L-Glutamyl 5-phosphate  (cytosol)
   Genes: holA [SXIM_RS07410]

12. L-glutamate-5-semialdehyde:NADP+ 5-oxidoreductase (phosphorylating) (rxn02373_c0), EC 1.2.1.41
   NADPH + H+ + L-Glutamyl 5-phosphate -> NADP + Phosphate + L-Glutamate5-semialdehyde  (cytosol)
   Genes: rpsT [SXIM_RS07400]

13. L-glutamate 5-semialdehyde dehydratase (spontaneous) (rxn02374_c0)
   L-Glutamate5-semialdehyde -> H2O + H+ + 1-Pyrroline-5-carboxylate  (cytosol)

14. L-Ornithine:2-oxo-acid aminotransferase (rxn00467_c0), EC 2.6.1.13
   2-Oxoglutarate + Ornithine <-> L-Glutamate + L-Glutamate5-semialdehyde  (cytosol)
   Genes: SXIM_RS25940 and SXIM_RS16655

15. Acetyl-CoA:L-glutamate N-acetyltransferase (rxn00192_c0), EC 2.3.1.1
   Acetyl-CoA + L-Glutamate -> CoA + H+ + N-Acetyl-L-glutamate  (cytosol)
   Genes: SXIM_RS02035

16. N2-Acetyl-L-ornithine:L-glutamate N-acetyltransferase (rxn01636_c0), EC 2.3.1.35
   L-Glutamate + N-Acetylornithine <-> Ornithine + N-Acetyl-L-glutamate  (cytosol)
   Genes: SXIM_RS02035

17. Carbamoyl-phosphate:L-ornithine carbamoyltransferase (rxn01019_c0), EC 2.1.3.3
   Ornithine + Carbamoylphosphate -> Phosphate + H+ + Citrulline  (cytosol)
   Genes: SXIM_RS22470

18. L-ornithine carboxy-lyase (putrescine-forming) (rxn00470_c0), EC 4.1.1.17
   Ornithine + H+ -> CO2 + Putrescine  (cytosol)

19. ATP:N-acetyl-L-glutamate 5-phosphotransferase (rxn01917_c0), EC 2.7.2.8
   ATP + N-Acetyl-L-glutamate <-> ADP + n-acetylglutamyl-phosphate  (cytosol)
   Genes: SXIM_RS02030

20. N-acetyl-L-glutamate-5-semialdehyde:NADP+ 5-oxidoreductase (phosphrylating) (rxn02465_c0), EC 1.2.1.38
   NADPH + H+ + n-acetylglutamyl-phosphate -> NADP + Phosphate + 2-Acetamido-5-oxopentanoate  (cytosol)
   Genes: SXIM_RS02040

21. L-Glutamate 5-semialdehyde:NAD+ oxidoreductase (rxn00183_c0), EC 1.2.1.88, 1.5.1.12
   H2O + NAD + L-Glutamate5-semialdehyde -> NADH + L-Glutamate + 2 H+  (cytosol)
   Genes: SXIM_RS21125

22. 4-Guanidinobutanamide amidohydrolase (rxn02275_c0), EC 3.5.1.4
   H2O + 4-Guanidinobutanamide -> NH3 + 4-Guanidinobutanoate  (cytosol)
   Genes: SXIM_RS20995

23. trans-4-Hydroxy-L-proline:(acceptor) oxidoreductase (rxn02359_c0), EC 1.5.-.-
   FAD + trans-4-Hydroxy-L-proline <-> FADH2 + 3-Hydroxy-L-1-pyrroline-5-carboxylate  (cytosol)
   Genes: SXIM_RS21120

24. Agmatine amidinohydrolase (rxn00858_c0), EC 3.5.3.11
   H2O + Agmatine -> Urea + Putrescine  (cytosol)
   Genes: SXIM_RS14925

25. 4-Aminobutyraldehyde:NAD+ oxidoreductase (rxn01459_c0), EC 1.2.1.3
   H2O + NADP + 4-Aminobutanal -> NADPH + 2 H+ + GABA  (cytosol)
   Genes: dgoD [SXIM_RS26545] and SXIM_RS16295 and SXIM_RS17085 and SXIM_RS20480 and SXIM_RS17090 and SXIM_RS02475

26. 4-aminobutanal:NAD+ 1-oxidoreductase (rxn01851_c0), EC 1.2.1.-, 1.2.1.19, 1.2.1.3
   H2O + NAD + 4-Aminobutanal -> NADH + 2 H+ + GABA  (cytosol)
   Genes: (dgoD [SXIM_RS26545] and SXIM_RS16295 and SXIM_RS17085 and SXIM_RS20480 and SXIM_RS17090 and SXIM_RS02475) or SXIM_RS21595

27. Urea-1-carboxylate amidohydrolase (rxn00002_c0), EC 3.5.1.54
   H2O + 3 H+ + Allophanate -> 2 CO2 + 2 NH3  (cytosol)
   Genes: SXIM_RS11695 and SXIM_RS11700

28. L-Arginine,NADPH:oxygen oxidoreductase (N-(omega)-hydroxyarginine-forming) (rxn00400_c0), EC 1.14.13.39
   NADPH + O2 + L-Arginine + H+ -> H2O + NADP + N-(omega)-Hydroxyarginine  (cytosol)
   Genes: SXIM_RS13580